linamarin degradation in Enterobacter hormaechei
Subsystem of Enterobacter-Hormaechei (paromita98/RECONSTRUCTION-OF-GENOME-SCALE-METABOLIC-MODEL), a genome-scale metabolic model of Enterobacter hormaechei. It holds 15 reactions and 3 genes.

1. cellobiose glucohydrolase (rxn00020_c0), EC 3.2.1.21
   H2O + CELB => 2 beta-D-Glucose  (cytosol)
   Genes: NZ_CP035385_1_1968035_1970356 or NZ_CP035385_1_3167167_3164984 or NZ_CP035385_1_53846_52509

2. cellobiose glucohydrolase (rxn00222_c0), EC 3.2.1.21
   H2O + CELB => 2 D-Glucose  (cytosol)
   Genes: NZ_CP035385_1_1968035_1970356 or NZ_CP035385_1_3167167_3164984 or NZ_CP035385_1_53846_52509

3. beta-glucosidase (methyl-alpha-D-glucoside) (rxn09978_c0), EC 3.2.1.21
   H2O + alpha-Methyl-D-glucoside <=> D-Glucose + Methanol  (cytosol)
   Genes: NZ_CP035385_1_1968035_1970356 or NZ_CP035385_1_3167167_3164984 or NZ_CP035385_1_53846_52509

4. beta-glucosidase (rxn09979_c0), EC 3.2.1.21
   H2O + beta-Methylglucoside <=> D-Glucose + Methanol  (cytosol)
   Genes: NZ_CP035385_1_1968035_1970356 or NZ_CP035385_1_3167167_3164984 or NZ_CP035385_1_53846_52509

5. beta-D-Glucosyl-2-coumarinate glucohydrolase (rxn03402_c0), EC 3.2.1.21
   H2O + beta-D-Glucosyl-2-coumarinate => D-Glucose + 2-Coumarinate  (cytosol)
   Genes: NZ_CP035385_1_1968035_1970356 or NZ_CP035385_1_3167167_3164984 or NZ_CP035385_1_53846_52509

6. D-Glucoside glucohydrolase (rxn06403_c0), EC 3.2.1.21
   H2O + D-Glucoside => D-Glucose + ROH  (cytosol)
   Genes: NZ_CP035385_1_1968035_1970356 or NZ_CP035385_1_3167167_3164984 or NZ_CP035385_1_53846_52509

7. Cyanoglycoside glucohydrolase (rxn06823_c0), EC 3.2.1.21
   H2O + Cyanoglycoside => D-Glucose + Cyanohydrin  (cytosol)
   Genes: NZ_CP035385_1_1968035_1970356 or NZ_CP035385_1_3167167_3164984 or NZ_CP035385_1_53846_52509
   KEGG R04949; MetaNetX MNXR109242

8. cellobiose glucohydrolase (rxn15007_c0), EC 3.2.1.21
   H2O + beta-Cellobiose => 2 beta-D-Glucose  (cytosol)
   Genes: NZ_CP035385_1_1968035_1970356 or NZ_CP035385_1_3167167_3164984 or NZ_CP035385_1_53846_52509

9. cellobiose glucohydrolase (rxn15033_c0), EC 3.2.1.21
   H2O + alpha-Cellobiose => 2 ALPHA-D-GLUCOSE  (cytosol)
   Genes: NZ_CP035385_1_1968035_1970356 or NZ_CP035385_1_3167167_3164984 or NZ_CP035385_1_53846_52509

10. Cyanoglycoside glucohydrolase (rxn15501_c0), EC 3.2.1.21
   H2O + Cyanoglycoside => beta-D-Glucose + Cyanohydrin  (cytosol)
   Genes: NZ_CP035385_1_1968035_1970356 or NZ_CP035385_1_3167167_3164984 or NZ_CP035385_1_53846_52509

11. Cyanoglycoside glucohydrolase (rxn15502_c0), EC 3.2.1.21
   H2O + Cyanoglycoside => Cyanohydrin + ALPHA-D-GLUCOSE  (cytosol)
   Genes: NZ_CP035385_1_1968035_1970356 or NZ_CP035385_1_3167167_3164984 or NZ_CP035385_1_53846_52509

12. beta-D-Glucosyl-2-coumarinate glucohydrolase (rxn15505_c0), EC 3.2.1.21
   H2O + beta-D-Glucosyl-2-coumarinate => beta-D-Glucose + 2-Coumarinate  (cytosol)
   Genes: NZ_CP035385_1_1968035_1970356 or NZ_CP035385_1_3167167_3164984 or NZ_CP035385_1_53846_52509

13. beta-D-Glucosyl-2-coumarinate glucohydrolase (rxn15506_c0), EC 3.2.1.21
   H2O + beta-D-Glucosyl-2-coumarinate => 2-Coumarinate + ALPHA-D-GLUCOSE  (cytosol)
   Genes: NZ_CP035385_1_1968035_1970356 or NZ_CP035385_1_3167167_3164984 or NZ_CP035385_1_53846_52509

14. 1,4-beta-D-Glucan glucohydrolase (rxn15575_c0), EC 3.2.1.21
   H2O + Cellulose => beta-D-Glucose  (cytosol)
   Genes: NZ_CP035385_1_1968035_1970356 or NZ_CP035385_1_3167167_3164984 or NZ_CP035385_1_53846_52509

15. Extracellular cellulose degradation (rxn90112_c0), EC 3.2.1.21
   499 H2O + Cellulose-e0 => 500 D-Glucose  (extracellular space)
   Genes: NZ_CP035385_1_1968035_1970356 or NZ_CP035385_1_3167167_3164984 or NZ_CP035385_1_53846_52509

Genes: NZ_CP035385_1_1968035_1970356, NZ_CP035385_1_3167167_3164984, NZ_CP035385_1_53846_52509